AGORA2 Acinetobacter baumannii NIPH 329: Aminosugar metabolism
Organism: Acinetobacter baumannii NIPH 329
9 reactions and 10 genes.

1. Glutamine-Fructose-6-Phosphate Transaminase, EC 2.6.1.16
   D-Fructose 6-phosphate + L-glutamine -> D-Glucosamine 6-phosphate + L-glutamate  (cytosol)
   Genes: 1217632.3.86.peg

2. UDP-N-Acetylglucosamine Diphosphorylase, EC 2.7.7.23
   N-Acetyl-D-glucosamine 1-phosphate + H+ + UTP -> Diphosphate + UDP-N-acetyl-alpha-D-glucosamine(2-)  (cytosol)
   Genes: 1217632.3.87_5_4.peg

3. UDP-N-acetylglucosamine 2-epimerase, EC 5.1.3.14
   UDP-N-acetyl-alpha-D-glucosamine(2-) <-> UDP-N-acetyl-D-mannosamine  (cytosol)
   Genes: F919_RS08875

4. UDP-N-acetyl-D-glucosamine 2-epimerase (Hydrolysis), EC 3.2.1.183, 5.1.3.14, 5.1.3.7
   H2O + UDP-N-acetyl-alpha-D-glucosamine(2-) <-> N-acetyl-D-mannosamine + H+ + UDP  (cytosol)
   Genes: F919_RS08875

5. N-acetylneuraminate synthase, EC 2.5.1.56, 4.1.3.19
   N-acetyl-D-mannosamine + H2O + Phosphoenolpyruvate -> N-acetylneuraminate + phosphate  (cytosol)
   Genes: F919_RS21690

6. CMP Sialic Acid Synthase, EC 2.7.7.43
   N-acetylneuraminate + CTP -> CMP-N-acetyl-beta-neuraminate(2-) + Diphosphate  (cytosol)
   Genes: F919_RS21700 or F919_RS21705

7. UDP-N-Acetylglucosamine 4-Epimerase, EC 5.1.3.7
   UDP-N-acetyl-alpha-D-glucosamine(2-) <-> UDP-N-acetyl-D-galactosamine(2-)  (cytosol)
   Genes: F919_RS11595 or F919_RS21640

8. UDP-N-acetylglucosamine acyltransferase, EC 2.3.1.129
   (R)-3-Hydroxytetradecanoyl-[acyl-carrier protein] + UDP-N-acetyl-alpha-D-glucosamine(2-) <-> acyl carrier protein + UDP-3-O-(3-hydroxytetradecanoyl)-N-acetylglucosamine  (cytosol)
   Genes: F919_RS11715

9. UDP-N-acetylglucosamine 1-carboxyvinyltransferase (EC 2.5.1.7)
   Phosphoenolpyruvate + UDP-N-acetyl-alpha-D-glucosamine(2-) <-> phosphate + UDP-N-acetyl-3-O-(1-carboxyvinyl)-D-glucosamine  (cytosol)
   Genes: F919_RS18940

Genes: F919_RS21690, F919_RS21700, F919_RS21705, 1217632.3.86.peg, F919_RS08875, F919_RS11595, F919_RS21640, F919_RS11715, F919_RS18940, 1217632.3.87_5_4.peg